One subsystem of 2015_12_10_model (marichards/methanococcus), a genome-scale metabolic model of an organism or community that the file does not name: 17 reactions and 4 genes.

1. alpha-ketoglutarate:CoA ligase, EC 4.1.3.-
   Acetyl-CoA + 2-Oxoglutarate <-> H+ + CoA + trans-homoaconitate  (cytosol)
   Genes: mmp0153
   KEGG R08213

2. trans-homoaconitate hydrolase
   H2O + trans-homoaconitate <-> S-homocitrate  (cytosol)

3. (S)-homocitrate dehydratase
   S-homocitrate <-> H2O + cis-Homoaconitate  (cytosol)

4. cis-homoaconitate hydrolase
   H2O + cis-Homoaconitate <-> threo-isohomocitrate  (cytosol)
   Genes: mmp1480 and mmp0381

5. threo-isohomocitrate dehydrogenase
   NAD + threo-isohomocitrate <-> CO2 + NADH + 2-oxohexanedioic acid  (cytosol)
   Genes: mmp0880

6. alpha-ketoadipate:CoA ligase
   Acetyl-CoA + H2O + 2-oxohexanedioic acid <-> H+ + CoA + (R)-(homo)2citrate  (cytosol)
   Genes: mmp0153

7. (R)-(homo)2citrate dehydratase, EC 4.2.1.114
   (R)-(homo)2citrate <-> H2O + cis-(homo)2aconitate  (cytosol)
   Genes: mmp1480 and mmp0381

8. cis-(homo)2aconitate hydrolase, EC 4.2.1.114
   H2O + cis-(homo)2aconitate <-> (-)threo-iso(homo)2citrate  (cytosol)
   Genes: mmp1480 and mmp0381

9. threo-iso(homo)2citrate dehydrogenase
   NAD + (-)threo-iso(homo)2citrate <-> CO2 + NADH + 2-oxoheptanedioic acid  (cytosol)
   Genes: mmp0880

10. alpha-ketopimelate:CoA ligase
   Acetyl-CoA + H2O + 2-oxoheptanedioic acid <-> H+ + CoA + (R)-(homo)3citrate  (cytosol)
   Genes: mmp0153

11. (R)-(homo)3citrate dehydratase, EC 4.2.1.114
   (R)-(homo)3citrate <-> H2O + cis-(homo)3aconitate  (cytosol)
   Genes: mmp1480 and mmp0381

12. cis-(homo)3aconitate hydrolase, EC 4.2.1.114
   H2O + cis-(homo)3aconitate <-> (-)threo-iso(homo)3citrate  (cytosol)
   Genes: mmp1480 and mmp0381

13. threo-iso(homo)3citrate dehydrogenase
   NAD + (-)threo-iso(homo)3citrate <-> CO2 + NADH + 2-Oxosuberate  (cytosol)
   Genes: mmp0880

14. rxn11855
   H+ + 2-Oxosuberate <-> CO2 + 7-oxoheptanoic acid  (cytosol)
   KEGG R08328

15. 7-mercaptoheptanoate synthase
   H+ + NADH + L-Cysteine + 7-oxoheptanoic acid <-> NAD + L-Serine + 7-mercaptoheptanoic acid  (cytosol)

16. 7-mercaptoheptanoylthreonine synthase
   L-Threonine + ATP + 7-mercaptoheptanoic acid <-> H+ + Phosphate + ADP + 7-mercaptoheptanoylthreonine  (cytosol)
   KEGG R08323

17. Coenzyme B synthase, EC 2.7.1.-
   ATP + 7-mercaptoheptanoylthreonine <-> ADP + HTP  (cytosol)
   KEGG R08217

Subsystem: Coenzyme B Biosynthesis